Phenylalanine metabolism in Erwinia amylovora (strain CFBP1430)
Subsystem of Path2Models BMID000000140828, a genome-scale metabolic model of Erwinia amylovora (strain CFBP1430). It holds 14 reactions and 25 genes.
The model assigns no subsystems; reactions are grouped by the KEGG pathway of their KEGG reaction, so a group may be only a fragment of its pathway. Arrows are two-way because the pipeline did not curate directions.

reaction | equation | compartment | EC | gene rule | PMID
MNXR4073_i: Phenylacetate:CoA ligase | diphosphate(3-) + AMP + phenylacetyl-CoA(4-) ⇌ CoA + ATP + phenylacetate | intracellular | 6.2.1.-, 6.2.1.30 | EAMY_2203 | -
MNXR32168_i: L-Phenylalanine:2-oxoglutarate aminotransferase | 2-oxoglutarate + L-phenylalanine ⇌ keto-phenylpyruvate + L-glutamate | intracellular | 2.6.1.1, 2.6.1.24, 2.6.1.42, 2.6.1.5, 2.6.1.57, 2.6.1.58, 2.6.1.60, 2.6.1.7, 2.6.1.9 | EAMY_3303 or EAMY_2222 or EAMY_1363 or MetaCyc_GCM3_3369_MONOMER or MetaCyc_GCM3_1414_MONOMER or MetaCyc_GCM3_2430_MONOMER | -
MNXR4405_i: Phenylpyruvate:oxygen oxidoreductase (hydroxylating,decarboxylating) | CO(2) + (2-hydroxyphenyl)acetate ⇌ keto-phenylpyruvate + dioxygen | intracellular | 1.13.11.27 | EAMY_2050 or MetaCyc_GCM3_2100_MONOMER | -
MNXR59176_i: L-Phenylalanine:oxygen 2-oxidoreductase (decarboxylating) | dioxygen + L-phenylalanine ⇌ CO(2) + 2-phenylacetamide | intracellular | 1.11.1.21, 1.11.1.7 | EAMY_2158 | -
MNXR10200_i: L-Phenylalanine:oxygen oxidoreductase (deaminating) | H2O + dioxygen + L-phenylalanine ⇌ NH4(+) + keto-phenylpyruvate + hydrogen peroxide | intracellular | 1.4.3.2 | EAMY_1363 or EAMY_2222 or EAMY_3303 | -
MNXR59246_i: D-phenylalanine:acceptor oxidoreductase (deaminating) | H2O + D-phenylalanine zwitterion + an oxidized electron acceptor ⇌ NH4(+) + keto-phenylpyruvate + AH2 | intracellular | 1.4.99.1 | EAMY_1990 | -
MNXR7121_i: L-phenylalanine:NAD+ oxidoreductase (deaminating) | H2O + NAD(+) + L-phenylalanine ⇌ H(+) + NADH(2-) + NH4(+) + keto-phenylpyruvate | intracellular | 1.4.1.20, 1.4.1.9 | EAMY_1363 or EAMY_2222 or EAMY_3303 | -
MNXR353_i: acetaldehyde:NAD+ oxidoreductase (CoA-acetylating) | H(+) + NADH(2-) + acetyl-CoA(4-) ⇌ CoA + acetaldehyde + NAD(+) | intracellular | 1.2.1.10 | EAMY_1942 or MetaCyc_GCM3_3784_MONOMER or MetaCyc_GCM3_2164_MONOMER | -
MNXR60328_i: (S)-3-hydroxyacyl-CoA:NAD+ oxidoreductase | H(+) + NADH(2-) + 3-oxoadipyl-CoA(5-) ⇌ 3-hydroxyadipyl-CoA + NAD(+) | intracellular | 1.1.1.157, 1.1.1.35 | EAMY_0223 or EAMY_2433 | -
MNXR60329_i: (3S)-3-hydroxyacyl-CoA hydro-lyase | H2O + 2,3-didehydroadipoyl-CoA ⇌ 3-hydroxyadipyl-CoA | intracellular | 4.2.1.17 | EAMY_0223 or EAMY_2433 | -
MNXR15084_i: Phenylethylalcohol:NAD+ oxidoreductase | H(+) + NADH(2-) + phenylacetaldehyde ⇌ 2-phenylethanol + NAD(+) | intracellular | 1.1.1.1, 1.1.1.90 | MetaCyc_GCM3_307_MONOMER or MetaCyc_GCM3_1096_MONOMER or MetaCyc_GCM3_1993_MONOMER or MetaCyc_GCM3_2250_MONOMER or MetaCyc_GCM3_2347_MONOMER or MetaCyc_GCM3_3700_MONOMER | -
MNXR8072_i: L-phenylalanine:pyruvate aminotransferase | pyruvate + L-phenylalanine ⇌ keto-phenylpyruvate + L-alanine zwitterion | intracellular | 2.6.1.58 | EAMY_1363 or EAMY_2222 or EAMY_3303 | -
MNXR3787_i: N-Benzoylglycine amidohydrolase | benzoate + glycine ⇌ N-benzoylglycine + H2O | intracellular | 3.5.1.32 | EAMY_1253 | -
MNXR209_i: Succinyl-CoA:acetyl-CoA C-acyltransferase | CoA + 3-oxoadipyl-CoA(5-) ⇌ acetyl-CoA(4-) + succinyl-CoA(5-) | intracellular | 2.3.1.-, 2.3.1.16, 2.3.1.174 | EAMY_0222 or EAMY_2434 | -